Tryptophan metabolism in Streptococcus sobrinus TCI 53
Subsystem of AGORA2 Streptococcus sobrinus TCI 53, a genome-scale metabolic model of Streptococcus sobrinus TCI 53, version 2.01. It holds 9 reactions and 7 genes.

1. Acetyl Coenzyme A C-Acetyltransferase (ACACT1r), EC 2.3.1.9
   2 Acetyl-CoA ⇌ Acetoacetyl-CoA + Coenzyme A  (cytosol)

2. anthranilate synthase (ANS), EC 4.1.3.27
   chorismate + L-glutamine → anthranilate + L-glutamate + proton + Pyruvate  (cytosol)
   Genes: K15_RS0100705 and K15_RS0100710

3. anthranilate phosphoribosyltransferase (ANPRT), EC 2.4.2.18
   anthranilate + 5-Phospho-alpha-D-ribose 1-diphosphate → Diphosphate + N-(5-Phospho-D-ribosyl)anthranilate  (cytosol)
   Genes: K15_RS0100700

4. phosphoribosylanthranilate isomerase (PRAI), EC 5.3.1.24
   N-(5-Phospho-D-ribosyl)anthranilate ⇌ 1-(2-Carboxyphenylamino)-1-deoxy-D-ribulose 5-phosphate  (cytosol)
   Genes: K15_RS0100690

5. indole-3-glycerol-phosphate synthase (IGPS), EC 4.1.1.48
   1-(2-Carboxyphenylamino)-1-deoxy-D-ribulose 5-phosphate + proton → C-(3-Indolyl)-glycerol 3-phosphate + Carbon dioxide + Water  (cytosol)
   Genes: K15_RS0100695

6. tryptophan synthase (indoleglycerol phosphate) (TRPS1), EC 4.2.1.20
   C-(3-Indolyl)-glycerol 3-phosphate + L-serine → Glyceraldehyde 3-phosphate + Water + L-tryptophan  (cytosol)
   Genes: K15_RS0100680 and K15_RS0100685

7. (1S,2R)-1-C-(indol-3-yl)glycerol 3-phosphate (TRPS3r), EC 4.2.1.20
   C-(3-Indolyl)-glycerol 3-phosphate ⇌ Glyceraldehyde 3-phosphate + Indole  (cytosol)
   Genes: K15_RS0100680 and K15_RS0100685

8. tryptophan synthase (indole) (TRPS2), EC 4.2.1.122, 4.2.1.20
   Indole + L-serine → Water + L-tryptophan  (cytosol)
   Genes: K15_RS0100685 and K15_RS0100680

9. anthranilate synthase 2 (ANS2), EC 4.1.3.27
   chorismate + Ammonium → anthranilate + Water + proton + Pyruvate  (cytosol)
   Genes: K15_RS0100705 and K15_RS0100710